Path2Models BMID000000141758: Sesquiterpenoid and triterpenoid biosynthesis
Organism: Bradyrhizobium sp. (strain BTAi1 / ATCC BAA-1182)
3 reactions and 2 genes.
The model assigns no subsystems; reactions are grouped by the KEGG pathway of their KEGG reaction, so a group may be only a fragment of its pathway. Arrows are two-way because the pipeline did not curate directions.

1. squalene mutase (cyclizing), EC 5.4.99.17
   squalene ⇌ hop-22(29)-ene  (intracellular)
   Genes: BBta_1355 or MetaCyc_GJBR_1305_MONOMER
   KEGG R07322

2. squalene mutase (cyclizing), EC 4.2.1.129, 5.4.99.17
   H2O + squalene ⇌ hopan-22-ol  (intracellular)
   Genes: BBta_1355
   KEGG R07323

3. 2-trans,6-trans-farnesol:NADP+ 1-oxidoreductase, EC 1.1.1.216
   H(+) + (2E,6E)-farnesal + NADPH ⇌ (2E,6E)-farnesol + NADP(+)  (intracellular)
   KEGG R03264

Genes: BBta_1355, MetaCyc_GJBR_1305_MONOMER